Path2Models BMID000000140972: Citrate cycle (TCA cycle)
Organism: Cupriavidus necator (strain ATCC 43291 / DSM 13513 / N-1)
26 reactions and 96 genes.
The model assigns no subsystems; reactions are grouped by the KEGG pathway of their KEGG reaction, so a group may be only a fragment of its pathway. Arrows are two-way because the pipeline did not curate directions.

reaction | equation | compartment | EC | gene rule | PMID
MNXR5404_i: oxalosuccinate carboxy-lyase (2-oxoglutarate-forming) | H(+) + oxalatosuccinate(3-) <=> CO(2) + 2-oxoglutarate | intracellular | 1.1.1.41, 1.1.1.42, 4.1.1.- | icd or CNE_RS27320 or CNE_RS22860 or MetaCyc_GH0Z_3012_MONOMER or MetaCyc_GH0Z_5579_MONOMER | -
MNXR59171_i: R00621 | 2 H(+) + 2-oxoglutarate + Thiamine diphosphate <=> CO(2) + 3-Carboxy-1-hydroxypropyl-ThPP | intracellular | 1.2.4.2 | CNE_RS10870 or lpdA or lpdA or odhB or CNE_RS23270 | -
MNXR59473_i: R03316 | [Dihydrolipoyllysine-residue succinyltransferase] S-succinyldihydrolipoyllysine + Thiamine diphosphate <=> 3-Carboxy-1-hydroxypropyl-ThPP + Enzyme N6-(lipoyl)lysine | intracellular | 1.2.4.2 | CNE_RS10870 or lpdA or lpdA or odhB or CNE_RS23270 | -
MNXR59470_i: R03270 | H(+) + [Dihydrolipoyllysine-residue acetyltransferase] S-acetyldihydrolipoyllysine + Thiamine diphosphate <=> 2-Hydroxyethyl-ThPP + Enzyme N6-(lipoyl)lysine | intracellular | 1.2.4.1 | aceE or CNE_RS18750 or CNE_RS18755 or mdeB or pdhA or CNE_RS28870 or aceE or aceF or lpdA or lpdA or CNE_RS18760 or CNE_RS23270 or CNE_RS28875 | -
MNXR59103_i: pyruvate:thiamin diphosphate acetaldehydetransferase (decarboxylating) | H(+) + H(+) + pyruvate + Thiamine diphosphate <=> CO(2) + 2-Hydroxyethyl-ThPP | intracellular | 1.2.4.1, 2.2.1.6, 4.1.1.1 | aceE or CNE_RS18750 or CNE_RS18755 or mdeB or pdhA or CNE_RS28870 or aceE or CNE_RS04750 or ilvN or CNE_RS10395 or CNE_RS20710 or CNE_RS30390 or CNE_RS30505 or CNE_RS30850 or CNE_RS34840 or aceF or lpdA or lpdA or CNE_RS18760 or CNE_RS23270 or CNE_RS28875 or MetaCyc_GH0Z_1401_MONOMER or MetaCyc_GH0Z_7611_MONOMER or MetaCyc_GH0Z_7672_MONOMER or MetaCyc_GH0Z_7673_MONOMER or MetaCyc_GH0Z_7811_MONOMER or MetaCyc_GH0Z_4960_MONOMER or MetaCyc_GH0Z_5895_MONOMER | -
MNXR55831_i: GTP:oxaloacetate carboxy-lyase (adding GTP;phosphoenolpyruvate-forming) | H(+) + oxaloacetate + GTP <=> CO(2) + GDP(2-) + phosphoenolpyruvate | intracellular | 4.1.1.32 | CNE_RS17920 or ppc or MetaCyc_GH0Z_3664_MONOMER | -
MNXR57656_i: ITP:oxaloacetate carboxy-lyase (adding ITP; phosphoenolpyruvate-forming) | H(+) + CO(2) + phosphoenolpyruvate + IDP <=> ITP(3-) + oxaloacetate | intracellular | 4.1.1.32, 4.1.1.49 | CNE_RS17920 or ppc | -
MNXR59181_i: Succinate:CoA ligase (IDP-forming) | H(+) + phosphate + IDP + succinyl-CoA(5-) <=> CoA + succinate(2-) + ITP(3-) | intracellular | 6.2.1.4 | sucC or sucD | -
MNXR4958_i: Succinate:CoA ligase (ADP-forming) | ADP + phosphate + succinyl-CoA(5-) <=> CoA + succinate(2-) + ATP | intracellular | 6.2.1.4, 6.2.1.5 | sucC or sucD | -
MNXR55927_i: Succinate:CoA ligase (GDP-forming) | H(+) + CoA + succinate(2-) + GTP <=> GDP(2-) + phosphate + succinyl-CoA(5-) | intracellular | 6.2.1.4 | sucC or sucD | -
MNXR15076_i: succinyl-CoA:enzyme N6-(dihydrolipoyl)lysine S-succinyltransferase | dihydrolipoylprotein + succinyl-CoA(5-) <=> CoA + [Dihydrolipoyllysine-residue succinyltransferase] S-succinyldihydrolipoyllysine | intracellular | 2.3.1.61 | odhB or lpdA or lpdA or CNE_RS10870 or CNE_RS23270 | -
MNXR3972_i: 2-oxoglutarate:ferredoxin oxidoreductase (decarboxylating) | 2 H(+) + CO(2) + 2 reduced ferredoxin + succinyl-CoA(5-) <=> CoA + 2 oxidized ferredoxin + 2-oxoglutarate | intracellular | 1.2.7.3 | lpdA or lpdA or odhB or CNE_RS10870 or CNE_RS23270 | -
MNXR31728_i: Isocitrate:NAD+ oxidoreductase (decarboxylating) | NAD(+) + isocitrate(3-) <=> NADH(2-) + CO(2) + 2-oxoglutarate | intracellular | 1.1.1.286, 1.1.1.41 | CNE_RS22860 or icd or CNE_RS27320 | -
MNXR56605_i: pyruvate:ferredoxin 2-oxidoreductase (CoA-acetylating) | H(+) + CO(2) + reduced ferredoxin + acetyl-CoA(4-) <=> CoA + oxidized ferredoxin + pyruvate | intracellular | 1.2.7.-, 1.2.7.1 | aceE or aceF or lpdA or lpdA or CNE_RS18750 or CNE_RS18755 or CNE_RS18760 or CNE_RS23270 or mdeB or pdhA or CNE_RS28870 or CNE_RS28875 or aceE or MetaCyc_GH0Z_6574_MONOMER or MetaCyc_GH0Z_6583_MONOMER or MetaCyc_GH0Z_4989_MONOMER | -
MNXR4112_i: Pyruvate:carbon-dioxide ligase (ADP-forming) | pyruvate + ATP + bicarbonate <=> H(+) + oxaloacetate + ADP + phosphate | intracellular | 6.4.1.1 | CNE_RS06010 or CNE_RS34475 or MetaCyc_GH0Z_7053_MONOMER or MetaCyc_GH0Z_7102_MONOMER or MetaCyc_GH0Z_7134_MONOMER or MetaCyc_GH0Z_1235_MONOMER or MetaCyc_GH0Z_2896_MONOMER | -
MNXR1298_i: acetyl-CoA:oxaloacetate C-acetyltransferase (thioester-hydrolysing) | H2O + acetyl-CoA(4-) + oxaloacetate <=> H(+) + CoA + citrate | intracellular | 2.3.3.1, 2.3.3.3, 4.1.3.7 | CNE_RS08235 or gltA or CNE_RS28760 or CNE_RS30300 or CNE_RS36790 or CNE_RS36925 or CNE_RS37805 or CNE_RS12265 or CNE_RS21195 or CNE_RS28155 or CNE_RS30855 or CNE_RS43000 or CNE_RS34640 or MetaCyc_GH0Z_1689_MONOMER or MetaCyc_GH0Z_6191_MONOMER or MetaCyc_GH0Z_6709_MONOMER or MetaCyc_GH0Z_2510_MONOMER or MetaCyc_GH0Z_7616_MONOMER or MetaCyc_GH0Z_5873_MONOMER | -
MNXR443_i: citrate hydro-lyase (cis-aconitate-forming) | H2O + cis-aconitate(3-) <=> citrate | intracellular | 4.2.1.3, 4.2.1.4 | acnD or acnA or acnB or MetaCyc_GH0Z_6707_MONOMER or MetaCyc_GH0Z_1886_MONOMER or MetaCyc_GH0Z_2521_MONOMER or MetaCyc_GH0Z_7725_MONOMER or MetaCyc_GH0Z_4212_MONOMER | -
MNXR389_i: acetyl-CoA:oxaloacetate C-acetyltransferase [(pro-S)-carboxymethyl-forming, ADP-phosphorylating] | CoA + citrate + ATP <=> acetyl-CoA(4-) + oxaloacetate + ADP + phosphate | intracellular | 2.3.3.8, 4.1.3.6 | CNE_RS08235 or gltA or CNE_RS28760 or CNE_RS30300 or CNE_RS36790 or CNE_RS36925 or CNE_RS37805 or CNE_RS12265 or CNE_RS21195 or CNE_RS28155 or CNE_RS30855 or CNE_RS43000 or CNE_RS34640 | -
MNXR15075_i: acetyl-CoA:enzyme N6-(dihydrolipoyl)lysine S-acetyltransferase | dihydrolipoylprotein + acetyl-CoA(4-) <=> CoA + [Dihydrolipoyllysine-residue acetyltransferase] S-acetyldihydrolipoyllysine | intracellular | 2.3.1.12 | aceF or CNE_RS18760 or CNE_RS28875 or aceE or lpdA or lpdA or CNE_RS18750 or CNE_RS18755 or CNE_RS23270 or mdeB or pdhA or CNE_RS28870 or aceE | -
MNXR3464_i: (S)-malate:NAD+ oxidoreductase | H(+) + NADH(2-) + oxaloacetate <=> NAD(+) + (S)-malate | intracellular | 1.1.1.299, 1.1.1.37, 1.1.1.38 | CNE_RS12260 or MetaCyc_GH0Z_7162_MONOMER or MetaCyc_GH0Z_2517_MONOMER | -
MNXR2338_i: (S)-malate hydro-lyase (fumarate-forming) | H2O + fumarate(2-) <=> (S)-malate | intracellular | 4.2.1.2 | CNE_RS11745 or fumC or CNE_RS25870 or MetaCyc_GH0Z_6217_MONOMER or MetaCyc_GH0Z_6218_MONOMER or MetaCyc_GH0Z_2413_MONOMER or MetaCyc_GH0Z_3791_MONOMER or MetaCyc_GH0Z_5290_MONOMER | -
MNXR60456_i: enzyme N6-(dihydrolipoyl)lysine:NAD+ oxidoreductase | H(+) + NADH(2-) + Enzyme N6-(lipoyl)lysine <=> dihydrolipoylprotein + NAD(+) | intracellular | 1.8.1.4 | lpdA or lpdA or CNE_RS23270 or odhB or CNE_RS10870 or aceE or aceF or CNE_RS18750 or CNE_RS18755 or CNE_RS18760 or mdeB or pdhA or CNE_RS28870 or CNE_RS28875 or aceE | -
MNXR4383_i: ATP:oxaloacetate carboxy-lyase (transphosphorylating;phosphoenolpyruvate-forming) | CO(2) + ADP + phosphoenolpyruvate <=> ATP + oxaloacetate | intracellular | 4.1.1.49 | ppc or CNE_RS17920 | -
MNXR35686_i: Succinate:ubiquinone oxidoreductase | succinate(2-) + Ubiquinone <=> Ubiquinol + fumarate(2-) | intracellular | 1.3.5.1 | CNE_RS12235 or sdhA or sdhD or sdhC or CNE_RS25105 or CNE_RS30395 or CNE_RS30400 or CNE_RS30405 or CNE_RS30410 or CNE_RS32750 | -
MNXR35657_i: Isocitrate:NADP+ oxidoreductase | H(+) + oxalatosuccinate(3-) + NADPH <=> NADP(+) + isocitrate(3-) | intracellular | 1.1.1.42 | icd or CNE_RS27320 or CNE_RS22860 | -
MNXR30609_i: isocitrate hydro-lyase (cis-aconitate-forming) | H2O + cis-aconitate(3-) <=> isocitrate(3-) | intracellular | 4.2.1.3 | acnD or acnA or acnB | -